One subsystem of Path2Models BMID000000140527, a genome-scale metabolic model of Corynebacterium glutamicum (strain ATCC 13032 / DSM 20300 / JCM 1318 / LMG 3730 / NCIMB 10025): 1 reaction and 2 genes.
The model assigns no subsystems; reactions are grouped by the KEGG pathway of their KEGG reaction, so a group may be only a fragment of its pathway. Arrows are two-way because the pipeline did not curate directions.

1. R05146, EC 2.3.1.-
   (KDO)2-(lauroyl)-lipid IVA + holo-[acyl-carrier protein] ⇌ a dodecanoyl-[acp] + (KDO)2-lipid IVA  (intracellular)
   Genes: CGL_RS08325 or MetaCyc_GJDM_1649_MONOMER
   KEGG R05146

Genes: CGL_RS08325, MetaCyc_GJDM_1649_MONOMER

Subsystem: Lipopolysaccharide biosynthesis